MetaCyc:malate-oxaloacetate shuttle II in an organism or community that the file does not name
Subsystem of Model Exported from COBRA Toolbox (emilpaulitz/PCM), a genome-scale metabolic model of an organism or community that the file does not name. It holds 4 reactions and 2 genes.

1. (S)-malate:NAD+ oxidoreductase, EC 1.1.1.37
   Malate + NAD+ + 0.00206286 prot_G00726 -> NADH + Oxaloacetate + H+, proton  (chloroplast)
   Genes: ATTul_0_3G42780

2. (S)-malate:NAD+ oxidoreductase (reversible), EC 1.1.1.37
   NADH + Oxaloacetate + H+, proton + 0.0021426 prot_G00726 -> Malate + NAD+  (chloroplast)
   Genes: ATTul_0_3G42780

3. (S)-malate:NADP+ oxidoreductase, EC 1.1.1.82
   NADP+ + Malate + 0.00736568 prot_G01303 -> NADPH + Oxaloacetate + H+, proton  (chloroplast)
   Genes: ATTul_0_5G56680

4. (S)-malate:NADP+ oxidoreductase (reversible), EC 1.1.1.82
   NADPH + Oxaloacetate + H+, proton + 0.00736568 prot_G01303 -> NADP+ + Malate  (chloroplast)
   Genes: ATTul_0_5G56680